Cardiolipin Biosynthesis CL(14:0/18:0/22:5(4Z,7Z,10Z,13Z,16Z)/18:0) (SMP0275142)

Organism: Mus musculus
Category: Metabolite Pathway / Metabolic

Summary:
Cardiolipin (CL) is an important component of the inner mitochondrial membrane where it constitutes about 20% of the total lipid composition. It is essential for the optimal function of numerous enzymes that are involved in mitochondrial energy metabolism (Wikipedia). Cardiolipin biosynthesis occurs mainly in the mitochondria, but there also exists an alternative synthesis route for CDP-diacylglycerol that takes place in the endoplasmic reticulum. This second route may supplement this pathway. All membrane-localized enzymes are coloured dark green in the image. First, dihydroxyacetone phosphate (or glycerone phosphate) from glycolysis is used by the cytosolic enzyme glycerol-3-phosphate dehydrogenase [NAD(+)] to synthesize sn-glycerol 3-phosphate. Second, the mitochondrial outer membrane enzyme glycerol-3-phosphate acyltransferase esterifies an acyl-group to the sn-1 position of sn-glycerol 3-phosphate to form 1-acyl-sn-glycerol 3-phosphate (lysophosphatidic acid or LPA). Third, the enzyme 1-acyl-sn-glycerol-3-phosphate acyltransferase converts LPA into phosphatidic acid (PA or 1,2-diacyl-sn-glycerol 3-phosphate) by esterifying an acyl-group to the sn-2 position of the glycerol backbone. PA is then transferred to the inner mitochondrial membrane to continue cardiolipin synthesis. Fourth, magnesium-dependent phosphatidate cytidylyltransferase catalyzes the conversion of PA into CDP-diacylglycerol. Fifth, CDP-diacylglycerol--glycerol-3-phosphate 3-phosphatidyltransferase synthesizes phosphatidylglycerophosphate (PGP). Sixth, phosphatidylglycerophosphatase and protein-tyrosine phosphatase dephosphorylates PGP to form phosphatidylglycerol (PG). Last, cardiolipin synthase catalyzes the synthesis of cardiolipin by transferring a phosphatidyl group from a second CDP-diacylglycerol to PG. It requires a divalent metal cation cofactor.

References:
PMID 3027100, PMID 3755721, PMID 3015943, PMID 1721057, PMID 16682971, PMID 16141072